Glycine, serine and threonine metabolism - Pseudomonas syringae pv. tagetis
KEGG pathway psyi00260
Organism: Pseudomonas syringae pv. tagetis (Prokaryotes > Bacteria > other Gammaproteobacteria > Pseudomonas)
Derived from the reference map by orthology, which does not show that the pathway is active here.
Class: Metabolism > Amino acid metabolism

Betaine degradation, bacteria, betaine => pyruvate (module M00975, complete in this genome):
(1) Betaine => N,N-Dimethylglycine. Betaine + NADH + H+ + Oxygen <=> N,N-Dimethylglycine + NAD+ + Formaldehyde + H2O (R13016, EC 1.14.13.251). Catalysed by glycine betaine monooxygenase A: gbcA (MME58_24395); glycine betaine monooxygenase B: gbcB (MME58_24390).
(2) N,N-Dimethylglycine => Sarcosine. N,N-Dimethylglycine + 2 Oxidized ferredoxin + H2O <=> Sarcosine + Formaldehyde + 2 Reduced ferredoxin + 2 H+ (R13028, EC 1.5.7.3). Catalysed by N,N-dimethylglycine/sarcosine dehydrogenase: dgcA (MME58_24420); N,N-dimethylglycine/sarcosine dehydrogenase ferredoxin subunit: dgcB (MME58_24415); N,N-dimethylglycine/sarcosine catabolism electron transfer flavoprotein subunit alpha: MME58_24410; N,N-dimethylglycine/sarcosine catabolism electron transfer flavoprotein subunit beta: MME58_24405.
(3) Sarcosine => Glycine. Sarcosine + H2O + Oxygen <=> Glycine + Formaldehyde + Hydrogen peroxide (R00610, EC 1.5.3.1). Catalysed by sarcosine oxidase: solA (MME58_16175); sarcosine oxidase, subunit alpha: MME58_11640, MME58_24115; sarcosine oxidase, subunit beta: MME58_11650, MME58_24105; sarcosine oxidase, subunit delta: MME58_11645, MME58_24110; sarcosine oxidase, subunit gamma: MME58_11635, MME58_24120. Alternatively: Sarcosine + Tetrahydrofolate + Oxygen <=> Glycine + 5,10-Methylenetetrahydrofolate + Hydrogen peroxide (R12967, EC 1.5.3.24). Catalysed by sarcosine oxidase, subunit alpha: MME58_11640, MME58_24115; sarcosine oxidase, subunit beta: MME58_11650, MME58_24105; sarcosine oxidase, subunit delta: MME58_11645, MME58_24110; sarcosine oxidase, subunit gamma: MME58_11635, MME58_24120. Alternatively: Sarcosine + 2 Oxidized ferredoxin + H2O <=> Glycine + Formaldehyde + 2 Reduced ferredoxin + 2 H+ (R13029, EC 1.5.7.3). Catalysed by N,N-dimethylglycine/sarcosine dehydrogenase: dgcA; N,N-dimethylglycine/sarcosine dehydrogenase ferredoxin subunit: dgcB; N,N-dimethylglycine/sarcosine catabolism electron transfer flavoprotein subunit alpha: MME58_24410; N,N-dimethylglycine/sarcosine catabolism electron transfer flavoprotein subunit beta: MME58_24405.
(4) Glycine <=> L-Serine. 5,10-Methylenetetrahydrofolate + Glycine + H2O <=> Tetrahydrofolate + L-Serine (R00945, EC 2.1.2.1). Catalysed by glycine hydroxymethyltransferase: MME58_21965, MME58_24100.
(5) L-Serine => Pyruvate. L-Serine <=> Pyruvate + Ammonia (R00220, EC 4.3.1.17, 4.3.1.19). Catalysed by L-serine dehydratase: MME58_18060; threonine dehydratase: ilvA (MME58_08155), ilvA (MME58_24790).

Threonine biosynthesis, aspartate => homoserine => threonine (module M00018, complete in this genome):
(1) L-Aspartate => 4-Phospho-L-aspartate. ATP + L-Aspartate <=> ADP + 4-Phospho-L-aspartate (R00480, EC 2.7.2.4). Catalysed by aspartate kinase: MME58_18260.
(2) 4-Phospho-L-aspartate => L-Aspartate 4-semialdehyde. L-Aspartate 4-semialdehyde + Orthophosphate + NADP+ <=> 4-Phospho-L-aspartate + NADPH + H+ (R02291, EC 1.2.1.11). Catalysed by aspartate-semialdehyde dehydrogenase: asd (MME58_10195).
(3) L-Aspartate 4-semialdehyde <=> L-Homoserine. L-Homoserine + NAD+ <=> L-Aspartate 4-semialdehyde + NADH + H+ (R01773, EC 1.1.1.3). Catalysed by homoserine dehydrogenase: MME58_06460. Alternatively: L-Homoserine + NADP+ <=> L-Aspartate 4-semialdehyde + NADPH + H+ (R01775, EC 1.1.1.3). Catalysed by homoserine dehydrogenase: MME58_06460.
(4) L-Homoserine => O-Phospho-L-homoserine. ATP + L-Homoserine <=> ADP + O-Phospho-L-homoserine (R01771, EC 2.7.1.39). Catalysed by phosphoserine / homoserine phosphotransferase: thrH (MME58_10660); homoserine kinase type II: MME58_01015.
(5) O-Phospho-L-homoserine => L-Threonine. O-Phospho-L-homoserine + H2O <=> L-Threonine + Orthophosphate (R01466, EC 4.2.3.1). Catalysed by threonine synthase: thrC (MME58_06465).

Serine biosynthesis, glycerate-3P => serine (module M00020, complete in this genome):
(1) 3-Phospho-D-glycerate <=> 3-Phosphonooxypyruvate. 3-Phospho-D-glycerate + NAD+ <=> 3-Phosphonooxypyruvate + NADH + H+ (R01513, EC 1.1.1.95). Catalysed by D-3-phosphoglycerate dehydrogenase / 2-oxoglutarate reductase: serA (MME58_24820).
(2) 3-Phosphonooxypyruvate <=> O-Phospho-L-serine. O-Phospho-L-serine + 2-Oxoglutarate <=> 3-Phosphonooxypyruvate + L-Glutamate (R04173, EC 2.6.1.52). Catalysed by phosphoserine aminotransferase: serC (MME58_18755).
(3) O-Phospho-L-serine => L-Serine. O-Phospho-L-serine + H2O <=> L-Serine + Orthophosphate (R00582, EC 3.1.3.3). Catalysed by phosphoserine phosphatase: serB (MME58_02425); phosphoserine / homoserine phosphotransferase: thrH.

Betaine biosynthesis, choline => betaine (module M00555, complete in this genome):
(1) Choline => Betaine aldehyde. Choline + Acceptor <=> Betaine aldehyde + Reduced acceptor (R01025, EC 1.1.99.1). Catalysed by choline dehydrogenase: betA (MME58_24190).
(2) Betaine aldehyde => Betaine. Betaine aldehyde + NAD+ + H2O <=> Betaine + NADH + 2 H+ (R02565, EC 1.2.1.8). Catalysed by betaine-aldehyde dehydrogenase: betB (MME58_24195). Alternatively: Betaine aldehyde + NADP+ + H2O <=> Betaine + NADPH + 2 H+ (R02566, EC 1.2.1.8). Catalysed by betaine-aldehyde dehydrogenase: betB.

Glycine cleavage system (module M00621, complete in this genome):
(1) Glycine + Lipoylprotein <=> [Protein]-S8-aminomethyldihydrolipoyllysine + CO2 (R03425, EC 1.4.4.2). Catalysed by glycine cleavage system P protein (glycine dehydrogenase): gcvP (MME58_05430).
(2) [Protein]-S8-aminomethyldihydrolipoyllysine + Tetrahydrofolate <=> Dihydrolipoylprotein + 5,10-Methylenetetrahydrofolate + Ammonia (R04125, EC 2.1.2.10). Catalysed by glycine cleavage system T protein (aminomethyltransferase): gcvT (MME58_05425), gcvT (MME58_00890).
(3) Dihydrolipoylprotein => Lipoylprotein. Dihydrolipoylprotein + NAD+ <=> Lipoylprotein + NADH + H+ (R03815, EC 1.8.1.4). Catalysed by dihydrolipoyl dehydrogenase: lpdA (MME58_10320).
(4) From the substrate of step 2: Glycine + Tetrahydrofolate => Ammonia + 5,10-Methylenetetrahydrofolate. Glycine + Tetrahydrofolate + NAD+ <=> 5,10-Methylenetetrahydrofolate + Ammonia + CO2 + NADH + H+ (R01221, EC 1.4.1.27). Catalysed by glycine cleavage system P protein (glycine dehydrogenase): gcvP; dihydrolipoyl dehydrogenase: lpdA; glycine cleavage system T protein (aminomethyltransferase): gcvT; glycine cleavage system H protein: gcvH (MME58_05435), gcvH (MME58_00895).

Further reactions:
  L-Aspartate 4-semialdehyde => L-2,4-Diaminobutanoate. L-Glutamate + L-Aspartate 4-semialdehyde <=> 2-Oxoglutarate + L-2,4-Diaminobutanoate (R06977, EC 2.6.1.76). Catalysed by diaminobutyrate-2-oxoglutarate transaminase: MME58_09985, MME58_13570.
  L-Serine + L-Homocysteine => L-Cystathionine. L-Serine + L-Homocysteine <=> L-Cystathionine + H2O (R01290, EC 4.2.1.22). Catalysed by cystathionine beta-synthase: MME58_23755.
  L-Threonine <=> Glycine. L-Threonine <=> Glycine + Acetaldehyde (R00751, EC 4.1.2.48). Catalysed by threonine aldolase: ltaE (MME58_18270), MME58_24345.
  Aminoacetone => Methylglyoxal. Aminoacetone + H2O + Oxygen <=> Methylglyoxal + Ammonia + Hydrogen peroxide (R02529, EC 1.4.3.4). Catalysed by monoamine oxidase: MME58_01910, MME58_14715.
  Glycine <=> L-Allothreonine. L-Allothreonine <=> Glycine + Acetaldehyde (R06171, EC 4.1.2.48). Catalysed by threonine aldolase: ltaE, MME58_24345.
  L-Threonine => 2-Oxobutanoate. L-Threonine <=> 2-Oxobutanoate + Ammonia (R00996, EC 4.3.1.19). Catalysed by threonine dehydratase: ilvA.
  D-Serine <=> Pyruvate. D-Serine <=> Pyruvate + Ammonia (R00221, EC 4.3.1.18). Catalysed by D-serine dehydratase: MME58_13255.
  L-Serine => L-Cysteine. L-Serine + Hydrogen sulfide <=> L-Cysteine + H2O (R00891, EC 4.2.1.22). Catalysed by cystathionine beta-synthase: MME58_23755.
  L-Serine => Phosphatidylserine. CDP-diacylglycerol + L-Serine <=> CMP + Phosphatidylserine (R01800, EC 2.7.8.8). Catalysed by CDP-diacylglycerol---serine O-phosphatidyltransferase: pssA (MME58_16630); CDP-diacylglycerol---serine O-phosphatidyltransferase: pssA (MME58_04045).
  L-Serine => L-Tryptophan. L-Serine + Indoleglycerol phosphate <=> L-Tryptophan + D-Glyceraldehyde 3-phosphate + H2O (R02722, EC 4.2.1.20). Catalysed by tryptophan synthase alpha chain: trpA (MME58_26585); tryptophan synthase beta chain: trpB (MME58_26590).
  D-Glycerate <=> Hydroxypyruvate. D-Glycerate + NAD+ <=> Hydroxypyruvate + NADH + H+ (R01388, EC 1.1.1.81). Catalysed by glyoxylate/hydroxypyruvate/2-ketogluconate reductase: MME58_05175; glyoxylate/hydroxypyruvate reductase: MME58_00380.
  D-Glycerate <=> Hydroxypyruvate. D-Glycerate + NADP+ <=> Hydroxypyruvate + NADPH + H+ (R01392, EC 1.1.1.79, 1.1.1.81). Catalysed by glyoxylate/hydroxypyruvate/2-ketogluconate reductase: MME58_05175; glyoxylate/hydroxypyruvate reductase: MME58_00380.
  D-Glycerate => 2-Phospho-D-glycerate. D-Glycerate + ATP <=> 2-Phospho-D-glycerate + ADP (R08572, EC 2.7.1.165). Catalysed by glycerate 2-kinase: MME58_15960.
  2-Phospho-D-glycerate <=> 3-Phospho-D-glycerate (R01518, EC 5.4.2.12). Catalysed by 2,3-bisphosphoglycerate-independent phosphoglycerate mutase: gpmI (MME58_24970).

Modules complete in this genome:
  Serine biosynthesis, glycerate-3P => serine (M00020)
  Threonine biosynthesis, aspartate => homoserine => threonine (M00018)
  Betaine biosynthesis, choline => betaine (M00555)
  Glycine cleavage system (M00621)
  Betaine degradation, bacteria, betaine => pyruvate (M00975)
